mbry_add_from_modelseed_222 (xinlia/BuildGEM): Synthesis and degradation of ketone bodies
Organism: Methylocystis bryophila
3 reactions.
The model file names no subsystems; reactions are grouped by the subsystem or pathway that their identifiers have in BiGG, VMH, KEGG or MetaCyc, so a group may be only a fragment of its pathway.

reaction | equation | compartment | EC | gene rule | PMID
rxn00991_c0: (S)-3-hydroxy-3-methylglutaryl-CoA acetoacetate-lyase (acetyl-CoA-forming) | HMG-CoA → Acetoacetate + Acetyl-CoA | cytosol | 4.1.3.4 | - | -
rxn00992_c0: (R)-3-Hydroxybutanoate:NAD+ oxidoreductase | (R)-3-Hydroxybutanoate + NAD ⇌ NADH + H+ + Acetoacetate | cytosol | 1.1.1.30 | - | -
rxn00995_c0: Acetoacetate carboxy-lyase (acetone-forming) | H+ + Acetoacetate → Acetone + CO2 | cytosol | 4.1.1.4 | - | -